C_beijerinckii_791 (DriesClose/Validation-PaRMMoSaHN): tunicamycin biosynthesis
Organism: an organism or community that the file does not name
30 reactions and 4 genes.

- H2O + NAD => 2 H+ + AMP + Nicotinamide ribonucleotide in the cytosol. NAD+ phosphohydrolase (EC 3.6.1.9, 3.6.1.19), encoded by HFBJIN_00500 or HFBJIN_02760 or HFBJIN_03550.
- H2O + Nicotinamide ribonucleotide => Phosphate + N-Ribosylnicotinamide in the cytosol. Nicotinamide ribonucleotide phosphohydrolase (EC 3.1.3.5), encoded by HFBJIN_05475.
- H2O + FAD => 2 H+ + AMP + FMN in the cytosol. FAD nucleotidohydrolase (EC 3.6.1.9, 3.6.1.19), encoded by HFBJIN_00500 or HFBJIN_02760 or HFBJIN_03550.
- H2O + AMP => Phosphate + Adenosine in the cytosol. Adenosine 5'-monophosphate phosphohydrolase (EC 3.1.3.5), encoded by HFBJIN_05475.
- H2O + UDP-glucose => 2 H+ + UMP + Glucose-1-phosphate in the cytosol. UDP-glucose glucophosphohydrolase (EC 3.6.1.9, 3.6.1.19), encoded by HFBJIN_00500 or HFBJIN_02760 or HFBJIN_03550.
- H2O + UMP => Phosphate + Uridine in the cytosol. Uridine 5'-monophosphate phosphohydrolase (EC 3.1.3.5), encoded by HFBJIN_05475.
- H2O + GTP => PPi + 2 H+ + GMP in the cytosol. GTP diphosphohydrolase (diphosphate-forming) (EC 3.6.1.9, 3.6.1.19), encoded by HFBJIN_00500 or HFBJIN_02760 or HFBJIN_03550.
- H2O + GMP => Phosphate + Guanosine in the cytosol. Guanosine 5'-monophosphate phosphohydrolase (EC 3.1.3.5), encoded by HFBJIN_05475.
- H2O + 3-phosphoadenylylsulfate => 2 H+ + Adenosine 3-5-bisphosphate + Sulfate in the cytosol. 3'-phosphoadenylyl-sulfate sulfohydrolase (EC 3.6.1.9, 3.6.1.19), encoded by HFBJIN_00500 or HFBJIN_02760 or HFBJIN_03550.
- H2O + CMP => Phosphate + Cytidine in the cytosol. Cytidine-5'-monophosphate phosphohydrolase (EC 3.1.3.5), encoded by HFBJIN_05475.
- H2O + UTP => PPi + 2 H+ + UMP in the cytosol. Uridine triphosphate pyrophosphohydrolase (EC 3.6.1.9, 3.6.1.19), encoded by HFBJIN_00500 or HFBJIN_02760 or HFBJIN_03550.
- H2O + ITP => PPi + 2 H+ + IMP in the cytosol. Inosine 5'-triphosphate pyrophosphohydrolase (EC 3.6.1.9, 3.6.1.19), encoded by HFBJIN_00500 or HFBJIN_02760 or HFBJIN_03550.
- H2O + IMP => Phosphate + Inosine in the cytosol. Inosine 5'-monophosphate phosphohydrolase (EC 3.1.3.5), encoded by HFBJIN_05475.
- H2O + dTMP => Phosphate + Thymidine in the cytosol. Thymidylate 5'-phosphohydrolase (EC 3.1.3.5), encoded by HFBJIN_05475.
- H2O + dCMP => Phosphate + Deoxycytidine in the cytosol. 2'-Deoxycytidine 5'-monophosphate phosphohydrolase (EC 3.1.3.5), encoded by HFBJIN_05475.
- H2O + dGTP => PPi + 2 H+ + dGMP in the cytosol. 2'-Deoxyguanosine 5'-triphosphate diphosphohydrolase (EC 3.6.1.9, 3.6.1.19), encoded by HFBJIN_00500 or HFBJIN_02760 or HFBJIN_03550.
- H2O + dGMP => Phosphate + Deoxyguanosine in the cytosol. 2'-Deoxyguanosine 5'-monophosphate phosphohydrolase (EC 3.1.3.5), encoded by HFBJIN_05475.
- H2O + dAMP => Phosphate + Deoxyadenosine in the cytosol. 2'-Deoxyadenosine 5'-monophosphate phosphohydrolase (EC 3.1.3.5), encoded by HFBJIN_05475.
- H2O + dUTP => PPi + 2 H+ + dUMP in the cytosol. dUTP nucleotidohydrolase (EC 3.6.1.9, 3.6.1.19), encoded by HFBJIN_00500 or HFBJIN_02760 or HFBJIN_03550.
- H2O + dUMP => Phosphate + Deoxyuridine in the cytosol. 2'-Deoxyuridine 5'-monophosphate phosphohydrolase (EC 3.1.3.5), encoded by HFBJIN_05475.
- H2O + XTP => PPi + 2 H+ + XMP in the cytosol. XTP pyrophosphohydrolase (EC 3.6.1.9, 3.6.1.19), encoded by HFBJIN_00500 or HFBJIN_02760 or HFBJIN_03550.
- H2O + XMP => Phosphate + Xanthosine in the cytosol. Xanthosine 5'-phosphate phosphohydrolase (EC 3.1.3.5), encoded by HFBJIN_05475.
- H2O + Deamido-NAD => 2 H+ + AMP + Nicotinate ribonucleotide in the cytosol. Deamino-NAD+ nucleotidohydrolase (EC 3.6.1.9, 3.6.1.19), encoded by HFBJIN_00500 or HFBJIN_02760 or HFBJIN_03550.
- H2O + Nicotinate ribonucleotide => Phosphate + Nicotinate D-ribonucleoside in the cytosol. Nicotinate D-ribonucleotide phosphohydrolase (EC 3.1.3.5), encoded by HFBJIN_05475.
- H2O + Dephospho-CoA => 2 H+ + AMP + Phosphopantetheine in the cytosol. Dephospho-CoA nucleotidohydrolase (EC 3.6.1.9, 3.6.1.19), encoded by HFBJIN_00500 or HFBJIN_02760 or HFBJIN_03550.
- H2O + dITP => PPi + 2 H+ + dIMP in the cytosol. 2'-Deoxyinosine-5'-triphosphate pyrophosphohydrolase (EC 3.6.1.9, 3.6.1.19), encoded by HFBJIN_00500 or HFBJIN_02760 or HFBJIN_03550.
- H2O + dIMP => Phosphate + Deoxyinosine in the cytosol. 5'-nucleotidase (dIMP) (EC 3.1.3.5), encoded by HFBJIN_05475.
- H2O + 5'-Ribonucleotide => Phosphate + H+ + Ribonucleoside in the cytosol. 5'-ribonucleotide phosphohydrolase (EC 3.1.3.5), encoded by HFBJIN_05475.
- H2O + Dinucleotide => 2 Mononucleotide in the cytosol. Dinucleotide nucleotidohydrolase (EC 3.6.1.9, 3.6.1.19), encoded by HFBJIN_00500 or HFBJIN_02760 or HFBJIN_03550.
- H2O + 6-Thioinosine-5'-triphosphate => PPi + H+ + 6-Thioinosine 5'-monophosphate in the cytosol. inosine triphosphate pyrophosphatase (EC 3.6.1.9, 3.6.1.19), encoded by HFBJIN_00500 or HFBJIN_02760 or HFBJIN_03550.

Genes: HFBJIN_00500, HFBJIN_02760, HFBJIN_03550, HFBJIN_05475